Drug metabolism in Homo sapiens (part 3 of 4)
Subsystem of blankName (QuantitativeBiology/ai-hackathon-humangem), a genome-scale metabolic model of Homo sapiens. It holds 572 reactions and 55 genes.

288. 2HATVLACGLUCitr (MAR12885)
   2-hydroxy-atorvastatin-lactone-glucuronide [endoplasmic reticulum] <=> 2-hydroxy-atorvastatin-lactone-glucuronide [cytosol]

289. efflux of 2-hydroxy-atorvastatin-lactone-glucuronide into bile (MAR12348)
   ATP [cytosol] + H2O [cytosol] + 2-hydroxy-atorvastatin-lactone-glucuronide [cytosol] => ADP [cytosol] + H+ [cytosol] + Pi [cytosol] + 2-hydroxy-atorvastatin-lactone-glucuronide [extracellular]
   Genes: ABCC2 or ABCB1
   Evidence: PMID 17470524, 16258024

290. oxidation of atorvastatin lactone to 4-hydroxy-atorvastatin-lactone in hepatocytes (MAR12397), EC 1.14.13.-, 1.14.14.1
   H+ + NADPH + O2 + atorvastatin-lactone => H2O + NADP+ + 4-hydroxy-atorvastatin-lactone / para-hydroxy-atorvastatin lactone  (endoplasmic reticulum)
   Genes: CYP3A5 or CYP3A4
   Evidence: PMID 14531725, 9804052, 12036392, 15998357, 16388406, 18720283

291. 4HATVLACitr (MAR12905)
   4-hydroxy-atorvastatin-lactone / para-hydroxy-atorvastatin lactone [endoplasmic reticulum] <=> 4-hydroxy-atorvastatin-lactone / para-hydroxy-atorvastatin lactone [cytosol]

292. conversion of 4-hydroxy-atorvastatin-lactone to its acid form in hepatocytes (MAR12393), EC 3.1.1.2
   H2O + 4-hydroxy-atorvastatin-lactone / para-hydroxy-atorvastatin lactone => H+ + 4-hydroxy-atorvastatin-acid / para-hydroxy-atorvastatin acid  (cytosol)
   Genes: PON3
   Evidence: PMID 11038166, 14531725, 11950779

293. efflux of 4-hydroxy-atorvastatin-acid into bile (MAR12394)
   ATP [cytosol] + H2O [cytosol] + 4-hydroxy-atorvastatin-acid / para-hydroxy-atorvastatin acid [cytosol] => ADP [cytosol] + H+ [cytosol] + Pi [cytosol] + 4-hydroxy-atorvastatin-acid / para-hydroxy-atorvastatin acid [extracellular]
   Genes: ABCC2 or ABCB1
   Evidence: PMID 17470524, 16258024

294. efflux of 4-hydroxy-atorvastatin-acid into portal blood (MAR12395)
   4-hydroxy-atorvastatin-acid / para-hydroxy-atorvastatin acid [cytosol] <=> 4-hydroxy-atorvastatin-acid / para-hydroxy-atorvastatin acid [extracellular]
   Evidence: PMID 14531725, 9804052, 12036392, 18720283

295. conversion of 4-hydroxy-atorvastatin-lactone to its acid form in hepatocytes (MAR12398)
   ATP + 4-hydroxy-atorvastatin-acid / para-hydroxy-atorvastatin acid => AMP + PPi + 4-hydroxy-atorvastatin-lactone / para-hydroxy-atorvastatin lactone  (cytosol)
   Evidence: PMID 11038166, 14531725, 11950779

296. efflux of 4-hydroxy-atorvastatin-lactone into bile (MAR12399)
   ATP [cytosol] + H2O [cytosol] + 4-hydroxy-atorvastatin-lactone / para-hydroxy-atorvastatin lactone [cytosol] => ADP [cytosol] + H+ [cytosol] + Pi [cytosol] + 4-hydroxy-atorvastatin-lactone / para-hydroxy-atorvastatin lactone [extracellular]
   Genes: ABCC2 or ABCB1
   Evidence: PMID 17470524, 16258024

297. efflux of 4-hydroxy-atorvastatin-lactone into portal blood (MAR12400)
   4-hydroxy-atorvastatin-lactone / para-hydroxy-atorvastatin lactone [cytosol] <=> 4-hydroxy-atorvastatin-lactone / para-hydroxy-atorvastatin lactone [extracellular]
   Evidence: PMID 14531725, 9804052, 12036392, 18720283

298. 4HATVACIDitr (MAR12904)
   4-hydroxy-atorvastatin-acid / para-hydroxy-atorvastatin acid [endoplasmic reticulum] <=> 4-hydroxy-atorvastatin-acid / para-hydroxy-atorvastatin acid [cytosol]

299. glucuronidation of atorvastatin lactone to atorvastain lactone ether glucuronide (G3) in hepatocytes (MAR12517), EC 2.4.1.17
   UDP-glucuronate + atorvastatin-lactone => H+ + UDP + atorvastatin-lactone-ether-glucuronide / G3  (endoplasmic reticulum)
   Genes: UGT2B7 or UGT1A1 or UGT1A8 or UGT1A3 or UGT1A4
   Evidence: PMID 17470524

300. spontaneous conversion of atorvastain lactone ether glucuronide (G3) to atorvastatin-lactone in hepatocytes (MAR12521)
   H2O + atorvastatin-lactone-ether-glucuronide / G3 => glucuronate + atorvastatin-lactone  (endoplasmic reticulum)
   Evidence: PMID 17470524

301. ATVACIDitr (MAR13009)
   atorvastatin-acid [cytosol] <=> atorvastatin-acid [endoplasmic reticulum]

302. oxidation of atorvastatin acid to 2-hydroxy-atorvastatin-acid in hepatocytes (MAR12342), EC 1.14.13.-, 1.14.14.1
   H+ + NADPH + O2 + atorvastatin-acid => H2O + NADP+ + 2-hydroxy-atorvastatin-acid / ortho-hydroxy-atorvastatin acid  (endoplasmic reticulum)
   Genes: CYP3A5 or CYP2C8 or CYP3A4
   Evidence: PMID 14531725, 9804052, 12036392, 15998357, 16388406, 18720283

303. glucuronidation of 2-hydroxy-atorvastatin-acid in hepatocytes (MAR12340), EC 2.4.1.17
   UDP-glucuronate + 2-hydroxy-atorvastatin-acid / ortho-hydroxy-atorvastatin acid => UDP + 2-hydroxy-atorvastatin-acyl-glucuronide  (endoplasmic reticulum)
   Genes: UGT1A3 or UGT1A4
   Evidence: PMID 17470524, 16258024

304. 2HATVACIDGLUCitr (MAR12884)
   2-hydroxy-atorvastatin-acyl-glucuronide [endoplasmic reticulum] <=> 2-hydroxy-atorvastatin-acyl-glucuronide [cytosol]

305. efflux of 2-hydroxy-atorvastatin-acyl-glucuronide into bile (MAR12341)
   ATP [cytosol] + H2O [cytosol] + 2-hydroxy-atorvastatin-acyl-glucuronide [cytosol] => ADP [cytosol] + H+ [cytosol] + Pi [cytosol] + 2-hydroxy-atorvastatin-acyl-glucuronide [extracellular]
   Genes: ABCC2 or ABCB1
   Evidence: PMID 17470524, 16258024

306. 2HATVACIDitr (MAR13026)
   2-hydroxy-atorvastatin-acid / ortho-hydroxy-atorvastatin acid [endoplasmic reticulum] <=> 2-hydroxy-atorvastatin-acid / ortho-hydroxy-atorvastatin acid [cytosol]

307. conversion of 2-hydroxy-atorvastatin-acid to its lactone form in hepatocytes (MAR12339)
   ATP + 2-hydroxy-atorvastatin-acid / ortho-hydroxy-atorvastatin acid => AMP + PPi + 2-hydroxy-atorvastatin-lactone / ortho-hydroxy-atorvastatin lactone  (cytosol)
   Evidence: PMID 11038166, 14531725, 11950779

308. conversion of 2-hydroxy-atorvastatin-lactone to its acid form in hepatocytes (MAR12343), EC 3.1.1.2
   H2O + 2-hydroxy-atorvastatin-lactone / ortho-hydroxy-atorvastatin lactone => H+ + 2-hydroxy-atorvastatin-acid / ortho-hydroxy-atorvastatin acid  (cytosol)
   Genes: PON3
   Evidence: PMID 11038166, 14531725, 11950779

309. efflux of 2-hydroxy-atorvastatin-acid into bile (MAR12344)
   ATP [cytosol] + H2O [cytosol] + 2-hydroxy-atorvastatin-acid / ortho-hydroxy-atorvastatin acid [cytosol] => ADP [cytosol] + H+ [cytosol] + Pi [cytosol] + 2-hydroxy-atorvastatin-acid / ortho-hydroxy-atorvastatin acid [extracellular]
   Genes: ABCC2 or ABCB1
   Evidence: PMID 17470524, 16258024

310. efflux of 2-hydroxy-atorvastatin-acid into portal blood (MAR12345)
   2-hydroxy-atorvastatin-acid / ortho-hydroxy-atorvastatin acid [cytosol] <=> 2-hydroxy-atorvastatin-acid / ortho-hydroxy-atorvastatin acid [extracellular]
   Evidence: PMID 14531725, 9804052, 12036392, 18720283

311. efflux of 2-hydroxy-atorvastatin-lactone into bile (MAR12350)
   ATP [cytosol] + H2O [cytosol] + 2-hydroxy-atorvastatin-lactone / ortho-hydroxy-atorvastatin lactone [cytosol] => ADP [cytosol] + H+ [cytosol] + Pi [cytosol] + 2-hydroxy-atorvastatin-lactone / ortho-hydroxy-atorvastatin lactone [extracellular]
   Genes: ABCC2 or ABCB1
   Evidence: PMID 17470524, 16258024

312. efflux of 2-hydroxy-atorvastatin-lactone into portal blood (MAR12351)
   2-hydroxy-atorvastatin-lactone / ortho-hydroxy-atorvastatin lactone [cytosol] <=> 2-hydroxy-atorvastatin-lactone / ortho-hydroxy-atorvastatin lactone [extracellular]
   Evidence: PMID 14531725, 9804052, 12036392, 18720283

313. oxidation of atorvastatin acid to 4-hydroxy-atorvastatin-acid in hepatocytes (MAR12392), EC 1.14.13.-, 1.14.14.1
   H+ + NADPH + O2 + atorvastatin-acid => H2O + NADP+ + 4-hydroxy-atorvastatin-acid / para-hydroxy-atorvastatin acid  (endoplasmic reticulum)
   Genes: CYP3A5 or CYP2C8 or CYP3A4
   Evidence: PMID 14531725, 9804052, 12036392, 15998357, 16388406, 18720283

314. glucuronidation of atorvastatin to atorvastatin acyl glucuronide (G2) in hepatocytes (MAR12515), EC 2.4.1.17
   UDP-glucuronate + atorvastatin-acid => UDP + atorvastatin-acyl-glucuronide / G2  (endoplasmic reticulum)
   Genes: UGT2B7 or UGT1A1 or UGT1A8 or UGT1A3 or UGT1A4
   Evidence: PMID 17470524

315. spontaneous conversion of glucuronide (G2) to lactone form of atorvastatin (MAR12519)
   atorvastatin-acyl-glucuronide / G2 => glucuronate + atorvastatin-lactone  (endoplasmic reticulum)
   Evidence: PMID 17470524

316. glucuronidation of atorvastatin to atorvastatin ether glucuronide (G1) in hepatocytes (MAR12516), EC 2.4.1.17
   2 UDP-glucuronate + atorvastatin-acid => 2 H+ + 2 UDP + atorvastatin-ether-glucuronide -G1  (endoplasmic reticulum)
   Genes: UGT1A9 or UGT1A3 or UGT1A4
   Evidence: PMID 17470524

317. spontaneous conversion of atorvastatin ether glucuronide (G1) to atorvastatin-acid (MAR12512)
   2 H2O + atorvastatin-ether-glucuronide -G1 => 2 glucuronate + atorvastatin-acid  (endoplasmic reticulum)
   Evidence: PMID 17470524

318. uptake of torasemide into hepatocytes via OAT1 (MAR12867)
   AKG [cytosol] + Na+ [extracellular] + Torasemide [extracellular] <=> AKG [extracellular] + Na+ [cytosol] + Torasemide [cytosol]
   Genes: SLC22A6
   Evidence: PMID 15039295, 16934049, 15592327, 10919840

319. uptake of torasemide into enterocytes via diffusion (MAR12868)
   Torasemide [extracellular] <=> Torasemide [cytosol]

320. TMDitr (MAR12986)
   Torasemide [cytosol] <=> Torasemide [endoplasmic reticulum]

321. tolyl methylhydroxylation of torasemide in hepatocytes (MAR12860), EC 1.14.13.-
   H+ + NADPH + O2 + Torasemide => H2O + NADP+ + Torasemide-M1  (endoplasmic reticulum)
   Genes: CYP2C9
   Evidence: PMID 7891318, 9474471, 15592327, 16969365, 19442083

322. oxidation of torasemide-M1 to M5 in hepatocytes (MAR12864), EC 1.14.13.-
   O2 + Torasemide-M1 => H+ + H2O + Torasemide-M5  (endoplasmic reticulum)
   Genes: CYP2C9
   Evidence: PMID 7891318, 9474471, 15592327, 16969365, 19442083

323. TMDM5itr (MAR12989)
   Torasemide-M5 [cytosol] <=> Torasemide-M5 [endoplasmic reticulum]

324. TMDM1itr (MAR12987)
   Torasemide-M1 [endoplasmic reticulum] <=> Torasemide-M1 [cytosol]

325. hydroxylation of torasemide to torasemide-M3 in hepatocytes (MAR12862)
   H+ + NADPH + O2 + Torasemide => H2O + NADP+ + Torasemide-M3  (endoplasmic reticulum)
   Evidence: PMID 7891318, 9474471, 15592327, 16969365, 19442083

326. TMDM3itr (MAR12988)
   Torasemide-M3 [cytosol] <=> Torasemide-M3 [endoplasmic reticulum]

327. efflux of losartan by P-gp from the enterocytes into lumen (MAR12760), EC 3.6.3.44
   ATP [cytosol] + H2O [cytosol] + Losartan [cytosol] => ADP [cytosol] + H+ [cytosol] + Pi [cytosol] + Losartan [extracellular]
   Genes: ABCB1
   Evidence: PMID 20103563

328. uptake of losartan via diffusion into enterocytes (MAR12773)
   Losartan [extracellular] <=> Losartan [cytosol]
   Evidence: PMID 10725273, 18824524

329. LSTNitr (MAR12959)
   Losartan [cytosol] <=> Losartan [endoplasmic reticulum]

330. oxidation of losartan to active metabolite EXP3174 (M6) in hepatocytes (MAR12756), EC 1.14.13.-
   O2 + Losartan => H+ + H2O + Losartan-E3174/ losartan-M6  (endoplasmic reticulum)
   Genes: CYP2C9 or CYP3A4
   Evidence: PMID 16029066, 7736913, 1352222, 8529329, 7736926, 11408373

331. glucuronidation of losartan-M6 to losartan-M4 in hepatocytes (MAR12765)
   UDP-glucuronate + Losartan-E3174/ losartan-M6 => UDP + Losartan-M4 (glucuronide derivative)  (endoplasmic reticulum)
   Evidence: PMID 16029066, 1352222, 18378273

332. LSTNM4itr (MAR12962)
   Losartan-M4 (glucuronide derivative) [cytosol] <=> Losartan-M4 (glucuronide derivative) [endoplasmic reticulum]

333. LST4EXPitr (MAR13016)
   Losartan-E3174/ losartan-M6 [endoplasmic reticulum] <=> Losartan-E3174/ losartan-M6 [cytosol]

334. formation of losartan-N1-glucuronide in hepatocytes (MAR12758), EC 2.4.1.17
   UDP-glucuronate + Losartan => UDP + Losartan-N1-glucuronide  (endoplasmic reticulum)
   Genes: UGT1A10
   Evidence: PMID 18378273

335. LSTN1GLUCitr (MAR12958)
   Losartan-N1-glucuronide [cytosol] <=> Losartan-N1-glucuronide [endoplasmic reticulum]

336. oxidation of losartan to Losartan-M1 in hepatocytes (MAR12761), EC 1.14.13.-
   H+ + NADPH + O2 + Losartan => H2O + NADP+ + Losartan-M1  (endoplasmic reticulum)
   Genes: CYP2C9 or CYP3A4
   Evidence: PMID 16029066, 1352222, 18378273

337. LSTNM1itr (MAR12960)
   Losartan-M1 [cytosol] <=> Losartan-M1 [endoplasmic reticulum]

338. oxidation of losartan to Losartan-M2 in hepatocytes (MAR12763), EC 1.14.13.-
   H+ + NADPH + O2 + Losartan => H2O + NADP+ + Losartan-M2  (endoplasmic reticulum)
   Genes: CYP2C9 or CYP3A4
   Evidence: PMID 16029066, 1352222, 18378273

339. LSTNM2itr (MAR12961)
   Losartan-M2 [cytosol] <=> Losartan-M2 [endoplasmic reticulum]

340. oxidation of losartan to Losartan-M5 in hepatocytes (MAR12767), EC 1.14.13.-
   H+ + NADPH + O2 + Losartan => H2O + NADP+ + Losartan-M5  (endoplasmic reticulum)
   Genes: CYP2C9 or CYP3A4
   Evidence: PMID 16029066, 1352222, 18378273

341. LSTNM5itr (MAR12963)
   Losartan-M5 [cytosol] <=> Losartan-M5 [endoplasmic reticulum]

342. glucuronidation of losartan to losartan-M7/Losartan-N2-glucuronide in hepatocytes (MAR12770), EC 2.4.1.17
   UDP-glucuronate + Losartan => UDP + Losartan-N2-glucuronide / Losartan-M7  (endoplasmic reticulum)
   Genes: UGT2B7 or UGT2B17 or UGT1A9 or UGT1A1 or UGT1A8 or UGT1A10 or UGT1A3 or UGT1A7 or UGT1A4
   Evidence: PMID 16029066, 1352222, 18378273

343. LSTNM7itr (MAR12964)
   Losartan-N2-glucuronide / Losartan-M7 [endoplasmic reticulum] <=> Losartan-N2-glucuronide / Losartan-M7 [cytosol]

344. uptake of Losartan-N2-glucuronide / Losartan-M7 into hepatocytes via diffusion (MAR12769)
   Losartan-N2-glucuronide / Losartan-M7 [extracellular] <=> Losartan-N2-glucuronide / Losartan-M7 [cytosol]
   Evidence: PMID 16029066

345. efflux of Losartan-N1-glucuronide into hepatic vein (MAR12759)
   Losartan-N1-glucuronide [cytosol] <=> Losartan-N1-glucuronide [extracellular]
   Evidence: PMID 9918907, 16029066, 9518174, 1352222

346. efflux of Losartan-M1 into hepatic vein (MAR12762)
   Losartan-M1 [cytosol] <=> Losartan-M1 [extracellular]
   Evidence: PMID 9918907, 16029066, 9518174, 1352222

347. efflux of Losartan-M2 into hepatic vein (MAR12764)
   Losartan-M2 [cytosol] <=> Losartan-M2 [extracellular]
   Evidence: PMID 9918907, 16029066, 9518174, 1352222

348. efflux of Losartan-M4 (glucuronide derivative) into hepatic vein (MAR12766)
   Losartan-M4 (glucuronide derivative) [cytosol] <=> Losartan-M4 (glucuronide derivative) [extracellular]
   Evidence: PMID 9918907, 16029066, 9518174, 1352222

349. efflux of Losartan-M5 into hepatic vein (MAR12768)
   Losartan-M5 [cytosol] <=> Losartan-M5 [extracellular]
   Evidence: PMID 9918907, 16029066, 9518174, 1352222

350. efflux of N-desmethyl-rosuvastatin into bile (MAR12793)
   ATP [cytosol] + H2O [cytosol] + N-desmethyl-rosuvastatin [cytosol] => ADP [cytosol] + H+ [cytosol] + Pi [cytosol] + N-desmethyl-rosuvastatin [extracellular]
   Genes: ABCG2
   Note: https://link.springer.com/chapter/10.1007/978-1-4419-0840-7_2

351. oxidation of nifepine to nitropyridine metabolite in hepatocytes (MAR12801)
   NADP+ + nifedipine => H+ + NADPH + Nitropyridine metabolite of nifedipine  (cytosol)
   Evidence: PMID 3203042, 12814972, 3609112

352. exit of nitropyridine metabolite of nifedipine into portal vein (MAR12799)
   Nitropyridine metabolite of nifedipine [cytosol] <=> Nitropyridine metabolite of nifedipine [extracellular]
   Evidence: PMID 3203042

353. NFDNPYitr (MAR12971)
   Nitropyridine metabolite of nifedipine [cytosol] <=> Nitropyridine metabolite of nifedipine [endoplasmic reticulum]

354. demethylation of nitropyridine metabolite of nifedipine in hepatocytes (MAR12796)
   SAH + Nitropyridine metabolite of nifedipine => SAM + acid metabolite of nifedipine  (endoplasmic reticulum)
   Evidence: PMID 3203042, 12814972, 3609112

355. oxidation of acid metabolite of nifedipine in hepatocytes (MAR12794), EC 1.14.13.-, 1.14.14.1
   H+ + NADPH + O2 + acid metabolite of nifedipine => H2O + NADP+ + hydroxy metabolite of nifedipine  (endoplasmic reticulum)
   Genes: CYP3A5 or CYP3A4
   Evidence: PMID 3203042, 12814972, 3609112

356. NFDOHitr (MAR12972)
   hydroxy metabolite of nifedipine [endoplasmic reticulum] <=> hydroxy metabolite of nifedipine [cytosol]

357. lactonization of hydroxy metabolite of nifedipine in hepatocytes (MAR12797)
   H+ + hydroxy metabolite of nifedipine <=> H2O + lactone form of nifedipine  (cytosol)
   Evidence: PMID 3203042, 12814972, 3609112

358. exit of lactone form of nifedipine into portal vein (MAR12798)
   lactone form of nifedipine [cytosol] <=> lactone form of nifedipine [extracellular]
   Evidence: PMID 3203042

359. exit of hydroxy metabolite of nifedipine into portal vein (MAR12800)
   hydroxy metabolite of nifedipine [cytosol] <=> hydroxy metabolite of nifedipine [extracellular]
   Evidence: PMID 3203042

360. NFDACitr (MAR12999)
   acid metabolite of nifedipine [endoplasmic reticulum] <=> acid metabolite of nifedipine [cytosol]

361. exit of acid metabolite of nifedipine into portal vein (MAR12795)
   acid metabolite of nifedipine [cytosol] <=> acid metabolite of nifedipine [extracellular]
   Evidence: PMID 3203042

362. efflux of pitavastatin-M3 into bile (MAR12816)
   ATP [cytosol] + H2O [cytosol] + pitavastatin-M3 [cytosol] => ADP [cytosol] + H+ [cytosol] + Pi [cytosol] + pitavastatin-M3 [extracellular]
   Genes: ABCG2
   Note: https://link.springer.com/chapter/10.1007/978-1-4419-0840-7_2

363. efflux of rosuvastatin-5S-lactone into bile (MAR12831)
   ATP [cytosol] + H2O [cytosol] + rosuvastatin-5S-lactone [cytosol] => ADP [cytosol] + H+ [cytosol] + Pi [cytosol] + rosuvastatin-5S-lactone [extracellular]
   Genes: ABCG2
   Note: https://link.springer.com/chapter/10.1007/978-1-4419-0840-7_2

364. conversion of lactone to open acid form of rosuvastatin (MAR12832), EC 3.1.1.81
   2 H2O + rosuvastatin-5S-lactone => 2 H+ + rosuvastatin  (cytosol)
   Genes: PON3
   Evidence: PMID 14693307, 11256847, 22108655, 11950779, 15801541

365. efflux of thiomethyl-sulphoxide-acetaminophen-glucuronide into hepatic vein (MAR12872)
   ATP [cytosol] + H2O [cytosol] + thiomethyl-sulphoxide-acetaminophen-glucuronide [cytosol] => ADP [cytosol] + H+ [cytosol] + Pi [cytosol] + thiomethyl-sulphoxide-acetaminophen-glucuronide [extracellular]
   Evidence: PMID 1026559, 11215692

366. 3OHACMPitr (MAR12902)
   3-hydroxy-acetaminophen [cytosol] <=> 3-hydroxy-acetaminophen [endoplasmic reticulum]

367. AM1ACCSitr (MAR12929)
   AM1Ac (cyclosporine) [cytosol] <=> AM1Ac (cyclosporine) [endoplasmic reticulum]

368. AM1CGLCitr (MAR12933)
   AM1c-glucuronide (cyclosporine) [cytosol] <=> AM1c-glucuronide (cyclosporine) [endoplasmic reticulum]

369. EPOXTACitr (MAR12947)
   31-O-Desmethyl,19-Hydroxy,37, 39-Epoxy-tacrolimus [cytosol] <=> 31-O-Desmethyl,19-Hydroxy,37, 39-Epoxy-tacrolimus [endoplasmic reticulum]

370. FVSTETitr (MAR12950)
   des-isopropyl-dihydro-fluvastatin-tetranor [cytosol] <=> des-isopropyl-dihydro-fluvastatin-tetranor [endoplasmic reticulum]

371. glucuronidation of des-isopropyl-dihydro-fluvastatin-tetranor (MAR12721)
   UDP-glucuronate + des-isopropyl-dihydro-fluvastatin-tetranor => H+ + UDP + des-isopropyl-dihydro-fluvastatin-tetranor-glucuronide  (endoplasmic reticulum)
   Evidence: PMID 8104114

372. FVSTETGLUitr (MAR12951)
   des-isopropyl-dihydro-fluvastatin-tetranor-glucuronide [cytosol] <=> des-isopropyl-dihydro-fluvastatin-tetranor-glucuronide [endoplasmic reticulum]

373. GTACMPitr (MAR12954)
   glucuronide-thiomethyl-acetaminophen conjugate [cytosol] <=> glucuronide-thiomethyl-acetaminophen conjugate [endoplasmic reticulum]

374. TSACMGLUCitr (MAR12990)
   thiomethyl-sulphoxide-acetaminophen-glucuronide [cytosol] <=> thiomethyl-sulphoxide-acetaminophen-glucuronide [endoplasmic reticulum]

375. H2O2itr (MAR13002)
   H2O2 [endoplasmic reticulum] <=> H2O2 [cytosol]

376. UDPRIBc (MAR13003)
   H2O + NAD+ + UDP-glucuronate => CO2 + NADH + udp-ribose  (cytosol)

377. PAPSitr (MAR13005)
   PAPS [endoplasmic reticulum] <=> PAPS [cytosol]

378. sulphation of acetaminophen in hepatocytes (MAR12468), EC 2.8.2.1
   PAPS + acetaminophen/paracetamol => H+ + PAP + sulphate-conjugate-acetaminophen  (cytosol)
   Genes: SULT1A1
   Evidence: PMID 2088871, 11535246, 9194521, 11215692

379. efflux of acetaminophen-sulphate into hepatic vein (MAR12850)
   ATP [cytosol] + H2O [cytosol] + sulphate-conjugate-acetaminophen [cytosol] => ADP [cytosol] + H+ [cytosol] + Pi [cytosol] + sulphate-conjugate-acetaminophen [extracellular]
   Genes: ABCC3 or ABCC4
   Evidence: PMID 17640958

380. conjugation of cyclosporine with sulphate for excretion in hepatocytes (MAR12552)
   PAPS + cyclosporine => H+ + PAP + cyclosporine-sulphate  (cytosol)
   Evidence: PMID 8361996

381. efflux of cyclosporine-sulphate into bile (MAR12553)
   ATP [cytosol] + H2O [cytosol] + cyclosporine-sulphate [cytosol] => ADP [cytosol] + H+ [cytosol] + Pi [cytosol] + cyclosporine-sulphate [extracellular]
   Evidence: PMID 8361996, 8595701, 3276417, 1788988
   Note: https://link.springer.com/chapter/10.1007/978-1-4419-0840-7_2

382. efflux of cyclosporine-sulphate into hepatic vein (MAR12554)
   cyclosporine-sulphate [cytosol] <=> cyclosporine-sulphate [extracellular]
   Evidence: PMID 8361996, 8595701, 3276417, 1788988
   Note: https://link.springer.com/chapter/10.1007/978-1-4419-0840-7_2

383. sulphation of thiomethyl-acetaminophen conjugate in hepatocytes (MAR12848)
   PAPS + thiomethyl-conjugate-acetaminophen => H+ + PAP + sulphate-conjugate of thiomethyl-acetaminophen  (cytosol)
   Evidence: PMID 1026559

384. efflux of sulphate-thiomethyl-acetaminophen conjugate into hepatic vein (MAR12849)
   ATP [cytosol] + H2O [cytosol] + sulphate-conjugate of thiomethyl-acetaminophen [cytosol] => ADP [cytosol] + H+ [cytosol] + Pi [cytosol] + sulphate-conjugate of thiomethyl-acetaminophen [extracellular]
   Evidence: PMID 1026559, 11215692

385. sulphation of thiomethyl-sulphoxide-conjugate of acetaminophen in hepatocytes (MAR12874)
   PAPS + thiomethyl-sulphoxide-conjugate-acetaminophen => H+ + PAP + thiomethyl-sulphoxide-acetaminophen-sulphate  (cytosol)
   Evidence: PMID 1026559

386. efflux of thiomethyl-sulphoxide-acetaminophen-sulphate into hepatic vein (MAR12875)
   ATP [cytosol] + H2O [cytosol] + thiomethyl-sulphoxide-acetaminophen-sulphate [cytosol] => ADP [cytosol] + H+ [cytosol] + Pi [cytosol] + thiomethyl-sulphoxide-acetaminophen-sulphate [extracellular]
   Evidence: PMID 1026559, 11215692

387. oxidation of tacrolimus in hepatocytes (MAR12308), EC 1.14.13.-, 1.14.14.1
   H+ + NADPH + O2 + Tacrolimus => H2O + NADP+ + 12-HT or M-VI, 12-hydroxy tacrolimus  (endoplasmic reticulum)
   Genes: CYP3A5 or CYP3A4
   Evidence: PMID 16501005, 12190331, 7536652, 1382896, 17965516

388. 12HTACRitr (MAR12876)
   12-HT or M-VI, 12-hydroxy tacrolimus [endoplasmic reticulum] <=> 12-HT or M-VI, 12-hydroxy tacrolimus [cytosol]

389. efflux of 12-hydroxy tacrolimus into intestinal lumen by ABC transporter (MAR12309)
   ATP [cytosol] + H2O [cytosol] + 12-HT or M-VI, 12-hydroxy tacrolimus [cytosol] => ADP [cytosol] + H+ [cytosol] + Pi [cytosol] + 12-HT or M-VI, 12-hydroxy tacrolimus [extracellular]
   Evidence: PMID 12190331

390. exit of 12-hydroxy tacrolimus into portal blood (MAR12310)
   12-HT or M-VI, 12-hydroxy tacrolimus [cytosol] <=> 12-HT or M-VI, 12-hydroxy tacrolimus [extracellular]
   Evidence: PMID 12676880, 8732283, 12676880

391. demethylation of 13-O-desmethyl-tacrolimus to 13,31-O-Didesmethyl-tacrolimus in hepatocytes (MAR12311)
   H+ + SAH + 13-O-desmethyl tacrolimus, 13-DMT or M-I => SAM + 13,31-O-Didesmethyl-tacrolimus  (endoplasmic reticulum)
   Evidence: PMID 12190331, 7536652, 17965516

392. 13HTACRitr (MAR12877)
   13,31-O-Didesmethyl-tacrolimus [endoplasmic reticulum] <=> 13,31-O-Didesmethyl-tacrolimus [cytosol]

393. efflux of 13,31-O-Didesmethyl-tacrolimus into bile (MAR12313)
   ATP [cytosol] + H2O [cytosol] + 13,31-O-Didesmethyl-tacrolimus [cytosol] => ADP [cytosol] + H+ [cytosol] + Pi [cytosol] + 13,31-O-Didesmethyl-tacrolimus [extracellular]
   Evidence: PMID 10348790, 17965516, 12190331, 7534100

394. exit of 13,31-O-Didesmethyl-tacrolimus into hepatic vein (MAR12314)
   13,31-O-Didesmethyl-tacrolimus [cytosol] => 13,31-O-Didesmethyl-tacrolimus [extracellular]
   Evidence: PMID 10348790, 17965516, 12190331, 7534100

395. demethylation of 31-O-desmethyl-tacrolimus to 13,31-O-Didesmethyl-tacrolimus in hepatocytes (MAR12312)
   H+ + SAH + 31-DMT or M-II, 31-O-desmethyl tacrolimus => SAM + 13,31-O-Didesmethyl-tacrolimus  (endoplasmic reticulum)
   Evidence: PMID 12190331, 7536652, 17965516

396. demthylation of tacrolimus to 13-O-desmethyl tacrolimus in hepatocytes (MAR12315)
   H+ + SAH + Tacrolimus => SAM + 13-O-desmethyl tacrolimus, 13-DMT or M-I  (endoplasmic reticulum)
   Evidence: PMID 16501005, 12190331, 7536652, 1382896

397. demthylation of 13-O-desmethyl tacrolimus to 13,15-O-didesmethyl tacrolimus in hepatocytes (MAR12322)
   H+ + SAH + 13-O-desmethyl tacrolimus, 13-DMT or M-I => SAM + 13,15-O-didesmethyl tacrolimus  (endoplasmic reticulum)
   Evidence: PMID 16501005, 12190331, 7536652, 1382896

398. 1513TACRitr (MAR12879)
   13,15-O-didesmethyl tacrolimus [endoplasmic reticulum] <=> 13,15-O-didesmethyl tacrolimus [cytosol]

399. efflux of 13,15-O-didesmethyl tacrolimus into intestinal lumen by ABC transporter (MAR12323)
   ATP [cytosol] + H2O [cytosol] + 13,15-O-didesmethyl tacrolimus [cytosol] => ADP [cytosol] + H+ [cytosol] + Pi [cytosol] + 13,15-O-didesmethyl tacrolimus [extracellular]
   Evidence: PMID 12190331

400. exit of 13,15-O-didesmethyl tacrolimus into portal blood (MAR12324)
   13,15-O-didesmethyl tacrolimus [cytosol] <=> 13,15-O-didesmethyl tacrolimus [extracellular]
   Evidence: PMID 12676880, 8732283, 12676880

401. 13DMTitr (MAR13007)
   13-O-desmethyl tacrolimus, 13-DMT or M-I [endoplasmic reticulum] <=> 13-O-desmethyl tacrolimus, 13-DMT or M-I [cytosol]

402. efflux of 13-O-desmethyl tacrolimus into intestinal lumen by ABC transporter (MAR12316)
   ATP [cytosol] + H2O [cytosol] + 13-O-desmethyl tacrolimus, 13-DMT or M-I [cytosol] => ADP [cytosol] + H+ [cytosol] + Pi [cytosol] + 13-O-desmethyl tacrolimus, 13-DMT or M-I [extracellular]
   Evidence: PMID 12190331

403. exit of 13-O-desmethyl tacrolimus into portal blood (MAR12317)
   13-O-desmethyl tacrolimus, 13-DMT or M-I [cytosol] <=> 13-O-desmethyl tacrolimus, 13-DMT or M-I [extracellular]
   Evidence: PMID 12676880, 8732283, 12676880

404. oxidation of 4-OH-midazolam to 1,4-Dihydroxy-midazolam in hepatocytes (MAR12318), EC 1.14.13.-, 1.14.14.1
   H+ + NADPH + O2 + 4-OH-midazolam => H2O + NADP+ + 1,4-Dihydroxy-midazolam  (endoplasmic reticulum)
   Genes: CYP3A5 or CYP3A4
   Evidence: PMID 8689807, 3196361, 8185679, 18256203, 17635335

405. 14HMDZitr (MAR12878)
   1,4-Dihydroxy-midazolam [endoplasmic reticulum] <=> 1,4-Dihydroxy-midazolam [cytosol]

406. efflux of 1,4-Dihydroxy-midazolam into hepatic vein (MAR12320)
   1,4-Dihydroxy-midazolam [cytosol] <=> 1,4-Dihydroxy-midazolam [extracellular]
   Evidence: PMID 18256203, 7199324

407. oxidation of 1-OH-midazolam to 1,4-Dihydroxy-midazolam in hepatocytes (MAR12319), EC 1.14.13.-, 1.14.14.1
   H+ + NADPH + O2 + 1'-OH-midazolam => H2O + NADP+ + 1,4-Dihydroxy-midazolam  (endoplasmic reticulum)
   Genes: CYP3A5 or CYP3A4
   Evidence: PMID 8689807, 3196361, 8185679, 18256203, 17635335

408. demthylation of 15-O-desmethyl tacrolimus to 13,15-O-didesmethyl tacrolimus in hepatocytes (MAR12321)
   H+ + SAH + 15-DMT or M-III, 15-O-desmethyl tacrolimus => SAM + 13,15-O-didesmethyl tacrolimus  (endoplasmic reticulum)
   Evidence: PMID 12190331, 7536652, 17965516

409. demethylation of 15-O-desmethyl tacrolimus to 15, 31-O-Didesmethyl-tacrolimus in hepatocytes (MAR12325)
   H+ + SAH + 15-DMT or M-III, 15-O-desmethyl tacrolimus => SAM + 15,31-O-Didesmethyl-tacrolimus  (endoplasmic reticulum)
   Evidence: PMID 12190331, 7536652, 17965516

410. 1531TACRitr (MAR12880)
   15,31-O-Didesmethyl-tacrolimus [endoplasmic reticulum] <=> 15,31-O-Didesmethyl-tacrolimus [cytosol]

411. efflux of 15, 31-O-Didesmethyl-tacrolimus into bile (MAR12326)
   ATP [cytosol] + H2O [cytosol] + 15,31-O-Didesmethyl-tacrolimus [cytosol] => ADP [cytosol] + H+ [cytosol] + Pi [cytosol] + 15,31-O-Didesmethyl-tacrolimus [extracellular]
   Evidence: PMID 10348790, 17965516, 12190331, 7534100

412. exit of 15, 31-O-Didesmethyl-tacrolimus into hepatic vein (MAR12327)
   15,31-O-Didesmethyl-tacrolimus [cytosol] => 15,31-O-Didesmethyl-tacrolimus [extracellular]
   Evidence: PMID 10348790, 17965516, 12190331, 7534100

413. demethylation of 31-O-desmethyl tacrolimus to 15, 31-O-Didesmethyl-tacrolimus in hepatocytes (MAR12328)
   H+ + SAH + 31-DMT or M-II, 31-O-desmethyl tacrolimus => SAM + 15,31-O-Didesmethyl-tacrolimus  (endoplasmic reticulum)
   Evidence: PMID 12190331, 7536652, 17965516

414. demethylation of tacrolimus to 15-O-desmethyl tacrolimus in hepatocytes (MAR12329)
   H+ + SAH + Tacrolimus => SAM + 15-DMT or M-III, 15-O-desmethyl tacrolimus  (endoplasmic reticulum)
   Evidence: PMID 16501005, 12190331, 7536652, 1382896

415. 15DMTitr (MAR13008)
   15-DMT or M-III, 15-O-desmethyl tacrolimus [endoplasmic reticulum] <=> 15-DMT or M-III, 15-O-desmethyl tacrolimus [cytosol]

416. efflux of 15-O-desmethyl tacrolimus into intestinal lumen by ABC transporter (MAR12330)
   ATP [cytosol] + H2O [cytosol] + 15-DMT or M-III, 15-O-desmethyl tacrolimus [cytosol] => ADP [cytosol] + H+ [cytosol] + Pi [cytosol] + 15-DMT or M-III, 15-O-desmethyl tacrolimus [extracellular]
   Evidence: PMID 12190331

417. exit of 15-O-desmethyl tacrolimus into portal blood (MAR12331)
   15-DMT or M-III, 15-O-desmethyl tacrolimus [cytosol] <=> 15-DMT or M-III, 15-O-desmethyl tacrolimus [extracellular]
   Evidence: PMID 12676880, 8732283, 12676880

418. glucuronidation of 1-OH-midazolam in enterocytes (MAR12335)
   UDP-glucuronate + 1'-OH-midazolam => H+ + UDP + 1'-OH-midazolam-glucuronide  (endoplasmic reticulum)
   Genes: UGT2B4 or UGT2B7 or UGT1A4
   Evidence: PMID 17998299

419. oxidation of midazolam to 1-OH-midazolam in hepatocytes (MAR12337), EC 1.14.13.-, 1.14.14.1
   H+ + NADPH + O2 + Midazolam => H2O + NADP+ + 1'-OH-midazolam  (endoplasmic reticulum)
   Genes: CYP3A5 or CYP3A4
   Evidence: PMID 8689807, 3196361, 8185679, 18256203, 17635335

420. 1OHMDZitr (MAR12997)
   1'-OH-midazolam [endoplasmic reticulum] <=> 1'-OH-midazolam [cytosol]

421. efflux of 1-OH-midazolam into portal blood (MAR12338)
   1'-OH-midazolam [cytosol] <=> 1'-OH-midazolam [extracellular]
   Evidence: PMID 17498391

422. demethylation of tacrolimus to 31-O-desmethyl tacrolimus in hepatocytes (MAR12357)
   H+ + SAH + Tacrolimus => SAM + 31-DMT or M-II, 31-O-desmethyl tacrolimus  (endoplasmic reticulum)
   Evidence: PMID 16501005, 12190331, 7536652, 1382896

423. 31DMTitr (MAR13011)
   31-DMT or M-II, 31-O-desmethyl tacrolimus [endoplasmic reticulum] <=> 31-DMT or M-II, 31-O-desmethyl tacrolimus [cytosol]

424. efflux of 31-O-desmethyl tacrolimus into intestinal lumen by ABC transporter (MAR12358)
   ATP [cytosol] + H2O [cytosol] + 31-DMT or M-II, 31-O-desmethyl tacrolimus [cytosol] => ADP [cytosol] + H+ [cytosol] + Pi [cytosol] + 31-DMT or M-II, 31-O-desmethyl tacrolimus [extracellular]
   Evidence: PMID 12190331

425. exit of 31-O-desmethyl tacrolimus into portal blood (MAR12359)
   31-DMT or M-II, 31-O-desmethyl tacrolimus [cytosol] <=> 31-DMT or M-II, 31-O-desmethyl tacrolimus [extracellular]
   Evidence: PMID 12676880, 8732283, 12676880

426. conversion of 3-hydroxy-lovastatin lactone to acid form (MAR12369), EC 3.1.1.2
   H2O + 3''-hydroxy-lovastatin lactone form => H+ + 3''-hydroxy-lovastatin acid form  (cytosol)
   Genes: PON3
   Evidence: PMID 1929403